GSMM_BcAH187_C3 (1) (jplfaria/play): Threonine and Lysine Metabolism
Organism: an organism or community that the file does not name
13 reactions and 17 genes.
The model file names no subsystems; reactions are grouped by the subsystem or pathway that their identifiers have in BiGG, VMH, KEGG or MetaCyc, so a group may be only a fragment of its pathway.

1. Aspartate kinase, EC 2.7.2.4
   L-Aspartate + ATP ⇌ 4-Phospho-L-aspartate + ADP  (cytosol)
   Genes: G_WP_000448044_1 or G_WP_000692476_1

2. Aspartate-semialdehyde dehydrogenase, EC 1.2.1.11
   L-Aspartate 4-semialdehyde + Nicotinamide adenine dinucleotide phosphate + Phosphate ⇌ 4-Phospho-L-aspartate + H+ + Nicotinamide adenine dinucleotide phosphate - reduced  (cytosol)
   Genes: G_WP_000414848_1

3. Homoserine dehydrogenase (NADPH), EC 1.1.1.3
   L-Homoserine + Nicotinamide adenine dinucleotide phosphate ⇌ L-Aspartate 4-semialdehyde + H+ + Nicotinamide adenine dinucleotide phosphate - reduced  (cytosol)
   Genes: G_WP_000659098_1 or G_WP_000695912_1

4. Dihydrodipicolinate synthase
   L-Aspartate 4-semialdehyde + Pyruvate → 2,3-Dihydrodipicolinate + H+ + 2 H2O  (cytosol)
   Genes: G_WP_000564761_1 or G_WP_000789615_1

5. Dihydrodipicolinate reductase (NADPH), EC 1.3.1.26
   2,3-Dihydrodipicolinate + H+ + Nicotinamide adenine dinucleotide phosphate - reduced → Nicotinamide adenine dinucleotide phosphate + 2,3,4,5-Tetrahydrodipicolinate  (cytosol)
   Genes: G_WP_000658806_1

6. Tetrahydrodipicolinate succinylase, EC 2.3.1.117
   H2O + Succinyl-CoA + 2,3,4,5-Tetrahydrodipicolinate → Coenzyme A + N-Succinyl-2-L-amino-6-oxoheptanedioate  (cytosol)

7. Succinyldiaminopimelate transaminase, EC 2.6.1.17
   2-Oxoglutarate + N-Succinyl-LL-2,6-diaminoheptanedioate ⇌ L-Glutamate + N-Succinyl-2-L-amino-6-oxoheptanedioate  (cytosol)
   Genes: G_WP_000222667_1 or G_WP_001286495_1

8. Homoserine kinase, EC 2.7.1.39
   ATP + L-Homoserine → ADP + H+ + O-Phospho-L-homoserine  (cytosol)
   Genes: G_WP_000612666_1

9. Threonine synthase, EC 4.2.3.1
   H2O + O-Phospho-L-homoserine → Phosphate + L-Threonine  (cytosol)
   Genes: G_WP_000276448_1

10. Succinyl-diaminopimelate desuccinylase, EC 3.5.1.18
   H2O + N-Succinyl-LL-2,6-diaminoheptanedioate → LL-2,6-Diaminoheptanedioate + Succinate  (cytosol)
   Genes: G_WP_000436684_1 or G_WP_001274281_1

11. Diaminopimelate epimerase, EC 5.1.1.7
   LL-2,6-Diaminoheptanedioate ⇌ Meso-2,6-Diaminoheptanedioate  (cytosol)
   Genes: G_WP_000077385_1

12. Diaminopimelate decarboxylase, EC 4.1.1.20
   Meso-2,6-Diaminoheptanedioate + H+ → CO2 + L-Lysine  (cytosol)
   Genes: G_WP_000280639_1

13. Lysine decarboxylase, EC 4.1.1.18
   H+ + L-Lysine → 1,5-Diaminopentane + CO2  (cytosol)
   Genes: G_WP_001075283_1

Genes: G_WP_000414848_1, G_WP_000448044_1, G_WP_000692476_1, G_WP_000280639_1, G_WP_000077385_1, G_WP_000658806_1, G_WP_000564761_1, G_WP_000789615_1, G_WP_000659098_1, G_WP_000695912_1, G_WP_000612666_1, G_WP_001075283_1, G_WP_000436684_1, G_WP_001274281_1, G_WP_000222667_1, G_WP_001286495_1, G_WP_000276448_1